Glycine, serine and threonine metabolism - Campylobacter coli RM5611
KEGG pathway ccoi00260
Organism: Campylobacter coli RM5611 (Prokaryotes > Bacteria > Campylobacterota > Campylobacter)
Genes are placed on KEGG's reference pathway by orthology. The organism may not use every step.
Class: Metabolism > Amino acid metabolism

Serine is derived from 3-phospho-D-glycerate, an intermediate of glycolysis, and glycine is derived from serine. Threonine is an essential amino acid, which animals cannot synthesize. In bacteria and plants, threonine is derived from aspartate.

Threonine biosynthesis, aspartate => homoserine => threonine (module M00018, complete in this genome):
1) L-Aspartate => 4-Phospho-L-aspartate. ATP + L-Aspartate <=> ADP + 4-Phospho-L-aspartate (R00480, EC 2.7.2.4). Catalysed by aspartate kinase: YSU_02540.
2) 4-Phospho-L-aspartate => L-Aspartate 4-semialdehyde. L-Aspartate 4-semialdehyde + Orthophosphate + NADP+ <=> 4-Phospho-L-aspartate + NADPH + H+ (R02291, EC 1.2.1.11). Catalysed by aspartate-semialdehyde dehydrogenase: YSU_03935.
3) L-Aspartate 4-semialdehyde <=> L-Homoserine. L-Homoserine + NAD+ <=> L-Aspartate 4-semialdehyde + NADH + H+ (R01773, EC 1.1.1.3). Catalysed by homoserine dehydrogenase: YSU_08140. Alternatively: L-Homoserine + NADP+ <=> L-Aspartate 4-semialdehyde + NADPH + H+ (R01775, EC 1.1.1.3). Catalysed by homoserine dehydrogenase: YSU_08140.
4) L-Homoserine => O-Phospho-L-homoserine. ATP + L-Homoserine <=> ADP + O-Phospho-L-homoserine (R01771, EC 2.7.1.39). Catalysed by homoserine kinase: YSU_08225.
5) O-Phospho-L-homoserine => L-Threonine. O-Phospho-L-homoserine + H2O <=> L-Threonine + Orthophosphate (R01466, EC 4.2.3.1). Catalysed by threonine synthase: YSU_04995.

Serine biosynthesis, glycerate-3P => serine (module M00020, complete in this genome):
1) 3-Phospho-D-glycerate <=> 3-Phosphonooxypyruvate. 3-Phospho-D-glycerate + NAD+ <=> 3-Phosphonooxypyruvate + NADH + H+ (R01513, EC 1.1.1.95). Catalysed by D-3-phosphoglycerate dehydrogenase / 2-oxoglutarate reductase: YSU_04410.
2) 3-Phosphonooxypyruvate <=> O-Phospho-L-serine. O-Phospho-L-serine + 2-Oxoglutarate <=> 3-Phosphonooxypyruvate + L-Glutamate (R04173, EC 2.6.1.52). Catalysed by phosphoserine aminotransferase: YSU_07245.
3) O-Phospho-L-serine => L-Serine. O-Phospho-L-serine + H2O <=> L-Serine + Orthophosphate (R00582, EC 3.1.3.3). Catalysed by phosphoserine phosphatase: YSU_07495.

Further reactions:
* Glycine <=> L-Serine. 5,10-Methylenetetrahydrofolate + Glycine + H2O <=> Tetrahydrofolate + L-Serine (R00945, EC 2.1.2.1). Catalysed by glycine hydroxymethyltransferase: YSU_06875.
* L-Serine => Pyruvate. L-Serine <=> Pyruvate + Ammonia (R00220, EC 4.3.1.17, 4.3.1.19). Catalysed by L-serine dehydratase: YSU_00695; threonine dehydratase: YSU_04905.
* L-Allothreonine => L-2-Amino-3-oxobutanoic acid. L-Allothreonine + NADP+ <=> L-2-Amino-3-oxobutanoic acid + NADPH + H+ (R10851, EC 1.1.1.381). Catalysed by 3-hydroxy acid dehydrogenase / malonic semialdehyde reductase: YSU_04880.
* L-Threonine => 2-Oxobutanoate. L-Threonine <=> 2-Oxobutanoate + Ammonia (R00996, EC 4.3.1.19). Catalysed by threonine dehydratase: YSU_04905.
* L-Serine <=> D-Serine (R00589, EC 5.1.1.10). Catalysed by amino-acid racemase: YSU_00415.
* L-Serine => L-Tryptophan. L-Serine + Indoleglycerol phosphate <=> L-Tryptophan + D-Glyceraldehyde 3-phosphate + H2O (R02722, EC 4.2.1.20). Catalysed by tryptophan synthase alpha chain: YSU_07135; tryptophan synthase beta chain: YSU_07140.
* 2-Phospho-D-glycerate <=> 3-Phospho-D-glycerate (R01518, EC 5.4.2.12). Catalysed by 2,3-bisphosphoglycerate-independent phosphoglycerate mutase: YSU_06700.

Compounds on the reference map, across all species:
CO2; Ammonia; Pyruvate; Glycine; Glyoxylate; L-Aspartate; L-Serine; L-Tryptophan; L-Cysteine; Tetrahydrofolate; 2-Oxobutanoate; Choline; 5,10-Methylenetetrahydrofolate; Hydroxypyruvate; L-Threonine; 3-Phospho-D-glycerate; Sarcosine; D-Glycerate; L-Homoserine; Creatine; 5-Aminolevulinate; L-Aspartate 4-semialdehyde; Methylglyoxal; Betaine aldehyde; Guanidinoacetate; 2-Phospho-D-glycerate; Betaine; D-Serine; 1,3-Diaminopropane; O-Phospho-L-serine; N,N-Dimethylglycine; O-Phospho-L-homoserine; [Protein]-S8-aminomethyldihydrolipoyllysine; Aminoacetone; Lipoylprotein; L-Cystathionine; Phosphatidylserine; Dihydrolipoylprotein; 4-Phospho-L-aspartate; (R)-1-Aminopropan-2-ol; 3-Phosphonooxypyruvate; L-2,4-Diaminobutanoate; L-2-Amino-3-oxobutanoic acid; L-Allothreonine; Ectoine; N(gamma)-Acetyldiaminobutyrate; 5-Hydroxyectoine; N(alpha)-Acetyl-L-2,4-diaminobutyrate

Modules complete in this genome:
* Serine biosynthesis, glycerate-3P => serine (M00020)
* Threonine biosynthesis, aspartate => homoserine => threonine (M00018)

Related pathways:
* Glycolysis / Gluconeogenesis; Citrate cycle (TCA cycle); Purine metabolism; Alanine, aspartate and glutamate metabolism; Cysteine and methionine metabolism; Valine, leucine and isoleucine biosynthesis; Lysine biosynthesis; Arginine and proline metabolism; Cyanoamino acid metabolism; D-Amino acid metabolism; Glycerophospholipid metabolism; Pyruvate metabolism; Glyoxylate and dicarboxylate metabolism; Propanoate metabolism; Methane metabolism; Porphyrin metabolism; Sulfur metabolism
